# Sulfur cycle - Methylovorus sp. MP688
KEGG pathway mep01320
Organism: Methylovorus sp. MP688 (Prokaryotes > Bacteria > Betaproteobacteria > Methylovorus)
Genes are placed on KEGG's reference pathway by orthology. The organism may not use every step.
Class: Pathway map

Reactions:
Sulfate => Adenylyl sulfate. ATP + Sulfate <=> Diphosphate + Adenylyl sulfate (R00529, EC 2.7.7.4). Catalysed by sulfate adenylyltransferase subunit 1: cysN (MPQ_1585); sulfate adenylyltransferase subunit 2: MPQ_1584.
3'-Phosphoadenylyl sulfate => Sulfite. Thioredoxin + 3'-Phosphoadenylyl sulfate <=> Thioredoxin disulfide + Sulfite + Adenosine 3',5'-bisphosphate (R02021, EC 1.8.4.8). Catalysed by phosphoadenosine phosphosulfate reductase: cysH (MPQ_1583).
Sulfite => Hydrogen sulfide. Hydrogen sulfide + 3 NADP+ + 3 H2O <=> Sulfite + 3 NADPH + 3 H+ (R00858, EC 1.8.1.2). Catalysed by sulfite reductase (NADPH) hemoprotein beta-component: cysI (MPQ_1581).
Thiosulfate => Sulfate. Thiosulfate + 5 H2O + 8 Ferricytochrome c <=> 2 Sulfate + 8 Ferrocytochrome c + 10 H+ (R10151). Catalysed by sulfur-oxidizing protein SoxY: MPQ_0224, MPQ_2293; sulfur-oxidizing protein SoxZ: MPQ_0225.
Hydrogen sulfide => Sulfur. Hydrogen sulfide + 2 Ferricytochrome c <=> Sulfur + 2 Ferrocytochrome c + 2 H+ (R09499, EC 1.8.2.3). Catalysed by sulfide dehydrogenase [flavocytochrome c] flavoprotein chain: hcaD (MPQ_0937); cytochrome subunit of sulfide dehydrogenase: MPQ_0936.
Hydrogen sulfide => L-Cysteine. O-Acetyl-L-serine + Hydrogen sulfide <=> L-Cysteine + Acetate (R00897, EC 2.5.1.47). Catalysed by cysteine synthase: cysK (MPQ_0680).

Modules complete in this genome:
Cysteine biosynthesis, serine => cysteine (M00021)
Sulfide oxidation, sulfide => sulfur (M00985)
